Alanine and Aspartate Metabolism in an organism or community that the file does not name
Subsystem of JX_bin_13_pep (JianfengLiu1/Biohydrogen_GEMs_iMeta), a genome-scale metabolic model of an organism or community that the file does not name. It holds 5 reactions and 5 genes.
The model file names no subsystems; reactions are grouped by the subsystem or pathway that their identifiers have in BiGG, VMH, KEGG or MetaCyc, so a group may be only a fragment of its pathway.

1. Alanine racemase, EC 5.1.1.1
   L-Alanine ⇌ D-Alanine  (cytosol)
   Genes: JX_bin_13_GM000517 or JX_bin_13_GM000767

2. L-alanine transaminase, EC 2.6.1.2
   2-Oxoglutarate + L-Alanine ⇌ L-Glutamate + Pyruvate  (cytosol)
   Genes: JX_bin_13_GM001084

3. Aspartate transaminase, EC 2.6.1.1
   2-Oxoglutarate + L-Aspartate ⇌ L-Glutamate + Oxaloacetate  (cytosol)
   Genes: JX_bin_13_GM001124

4. L-asparaginase, EC 3.5.1.1, 3.5.1.38, 3.5.5.4
   L-Asparagine + H2O → L-Aspartate + Ammonium  (cytosol)
   Genes: JX_bin_13_GM001064

5. Asparagine synthase (glutamine-hydrolysing), EC 6.3.5.4
   L-Aspartate + ATP + L-Glutamine + H2O → AMP + L-Asparagine + L-Glutamate + H+ + Diphosphate  (cytosol)
   Genes: JX_bin_13_GM001064